Cardiolipin Biosynthesis CL(14:0/14:0/18:1(9Z)/26:1(9Z)) (SMP0007389, PW008247)

Organism: Saccharomyces cerevisiae
Category: Metabolic

Summary:
The biosynthesis of cardiolipin (CL) begins in the endoplasmic reticulum. Glycerone phosphate interacts with an NADPH resulting in the release of NADP and glycerol 3-phosphate. Glycerol 3-phosphate reacts with glycerol-3-phosphate O-acyltransferase resulting in the release of 1-acyl-sn-glycerol 3-phosphate (lysophosphatidic acid or LysoPA). The resulting compound reacts with an acyl-CoA via lysophosphatidate acyltransferase, resulting in the release of a phosphatidic acid (PA or 1,2-diacyl-sn-glycerol 3-phosphate). Phosphatidic acid is transported to the mitochondrial outer membrane. Once in, it gets transported into the mitochondrial inner membrane. The phosphatidic acid reacts with cytidine triphosphate through a phosphatidate cytidyltransferase resulting in the release of a CDP-diacylglycerol (CDP-DG). The resulting compound reacts with a glycerol 3-phosphate through a CDP-diacylglycerol-glycerol-3-phosphate 3-phosphatidyltransferase resulting in the release of cytidine monophosphate and phosphatidylglycerophosphate (PGP). PGP reacts with phosphatidylglycerophosphatase GEP4 resulting in the release of phosphatidylglycerol (PG). PG reacts with a CDP-DG through a cardiolipin synthase resulting in the release of CL and cytidine monophosphate. Cardiolipin remodelling begins with the removal of an acyl chain to form 1-monolysocardiolipin (1-MLCL) via the lipase Cld1p. This is followed by the enzyme Taz1p transferring an acyl chain from a phospholipid (e.g. phosphatidylcholine) to reform cardiolipin.

Reactions and transport:
1. Hydrogen Ion + Glycerone phosphate + NADPH => NADP + Glycerol 3-phosphate
2. (2E)-Hexadecenoyl-CoA + Glycerol 3-phosphate => Coenzyme A + 1-palmitoylglycerol 3-phosphate; catalysed by Glycerol-3-phosphate O-acyltransferase (GPT2, SCT1)
3. Palmityl-CoA + 1-palmitoylglycerol 3-phosphate => Coenzyme A + PA(14:0/14:0); catalysed by oleoyl-CoA: lysophosphatidate acyltransferase (LOA1, ALE1, TGL4, SLC1, TGL5)
4. Transport: PA(14:0/14:0) [Mitochondrial Outer Membrane] => PA(14:0/14:0) [Inner Membrane]; transporter: Ups1/Mdm35p heterodimer (UPS1, MDM35)
5. Transport: PA(14:0/14:0) [Endoplasmic Reticulum] => PA(14:0/14:0) [Mitochondrial Outer Membrane]; transporter: ERMES COMPLEX (MMM1, MDM12, MDM10, MDM34)
6. PA(14:0/14:0) + Cytidine triphosphate + Hydrogen Ion => CDP-DG(14:0/14:0) + Pyrophosphate; catalysed by Phosphatidate cytidylyltransferase (CDS1, TAM41); EC 2.7.7.41
7. CDP-DG(14:0/14:0) + Glycerol 3-phosphate => Cytidine monophosphate + Hydrogen Ion + PGP(14:0/14:0); catalysed by CDP-diacylglycerol--glycerol-3-phosphate 3-phosphatidyltransferase (PGS1); EC 2.7.8.5
8. Water + PGP(14:0/14:0) => PG(14:0/14:0) + Phosphate; catalysed by Phosphatidylglycerophosphatase GEP4, mitochondrial (GEP4); EC 3.1.3.27
9. CDP-DG(18:1(9Z)/26:1(9Z)) + PG(14:0/14:0) => Cytidine monophosphate + Hydrogen Ion + CL(14:0/14:0/18:1(9Z)/26:1(9Z)); catalysed by Cardiolipin synthase (CMP-forming) (CRD1); EC 2.7.8.41
10. CL(14:0/14:0/18:1(9Z)/26:1(9Z)) => CL(14:0/14:0/18:1(9Z)/26:1(9Z)) (the change is not specified)
11. CL(14:0/14:0/18:1(9Z)/26:1(9Z)) => 1-MLCL(0:0/14:0/14:0/18:1(9Z)); catalysed by lipase Cldp1 (CENPK1137D_3078)
12. 1-MLCL(0:0/14:0/14:0/18:1(9Z)) => 2-MLCL(14:0/14:0/18:1(9Z)/0:0)
13. 2-MLCL(14:0/14:0/18:1(9Z)/0:0) => 2-MLCL(14:0/14:0/18:1(9Z)/0:0) (the change is not specified)
14. 2-MLCL(14:0/14:0/18:1(9Z)/0:0) => CL(14:0/14:0/18:1(9Z)/26:1(9Z)); catalysed by transacylase Taz1p (CENPK1137D_1833)

Proteins:
Glycerol-3-phosphate O-acyltransferase 2 (GPT2, P36148); Glycerol-3-phosphate O-acyltransferase 1 (SCT1, P32784); acyl-CoA:lyso-phospholipid acyltransferase (ALE1, Q08548); Probable 1-acyl-sn-glycerol-3-phosphate acyltransferase (SLC1, P33333); Lipase 4 (TGL4, P36165); Lysophosphatidic acid:oleoyl-CoA acyltransferase 1 (LOA1, Q06508); Lipase 5 (TGL5, Q12043); CDP-diacylglycerol--glycerol-3-phosphate 3-phosphatidyltransferase (PGS1, P25578); Phosphatidate cytidylyltransferase, mitochondrial (TAM41, P53230); Phosphatidylglycerophosphatase GEP4, mitochondrial (GEP4, P38812); Protein UPS1, mitochondrial (UPS1, Q05776); Mitochondrial distribution and morphology protein 34 (MDM34, P53083); Phosphatidate cytidylyltransferase (CDS1, P38221); Mitochondrial distribution and morphology protein 35 (MDM35, O60200); Maintenance of mitochondrial morphology protein 1 (MMM1, P41800); Mitochondrial distribution and morphology protein 10 (MDM10, P18409); Mitochondrial distribution and morphology protein 12 (MDM12, Q92328); Cardiolipin synthase (CMP-forming) (CRD1, Q07560); lipase Cldp1 (CENPK1137D_3078, N1P9W4); transacylase Taz1p (CENPK1137D_1833, N1NWI7)

Metabolites:
(2E)-Hexadecenoyl-CoA; 1-MLCL(0:0/14:0/14:0/18:1(9Z)); 1-palmitoylglycerol 3-phosphate; 2-MLCL(14:0/14:0/18:1(9Z)/0:0); CDP-DG(14:0/14:0); CDP-DG(18:1(9Z)/26:1(9Z)); CL(14:0/14:0/18:1(9Z)/26:1(9Z)); Coenzyme A; Cytidine monophosphate; Cytidine triphosphate; Glycerol 3-phosphate; Glycerone phosphate; Hydrogen Ion; NADP; NADPH; PA(14:0/14:0); PG(14:0/14:0); PGP(14:0/14:0); Palmityl-CoA; Phosphate; Pyrophosphate; Water